# Fatty acid metabolism - Akkermansia biwaensis
KEGG pathway abiw01212
Organism: Akkermansia biwaensis (Prokaryotes > Bacteria > Verrucomicrobiota > Akkermansia)
Derived from the reference map by orthology, which does not show that the pathway is active here.
Class: Pathway map

[Fatty acid biosynthesis, elongation (module M00083, complete in this genome)]
Step 1: Acetyl-[acyl-carrier protein] + Malonyl-[acyl-carrier protein] => Acetoacetyl-[acp]. Acetyl-[acyl-carrier protein] + Malonyl-[acyl-carrier protein] <=> Acetoacetyl-[acp] + CO2 + Acyl-carrier protein (R04355, EC 2.3.1.179). Catalysed by 3-oxoacyl-[acyl-carrier-protein] synthase II: Abiwalacus_04190.
Step 2: Acetoacetyl-[acp] => (3R)-3-Hydroxybutanoyl-[acyl-carrier protein]. (3R)-3-Hydroxybutanoyl-[acyl-carrier protein] + NADP+ <=> Acetoacetyl-[acp] + NADPH + H+ (R04533, EC 1.1.1.100). Catalysed by 3-oxoacyl-[acyl-carrier protein] reductase: Abiwalacus_03970, fabG (Abiwalacus_11550).
Step 3: (3R)-3-Hydroxybutanoyl-[acyl-carrier protein] => But-2-enoyl-[acyl-carrier protein]. (3R)-3-Hydroxybutanoyl-[acyl-carrier protein] <=> But-2-enoyl-[acyl-carrier protein] + H2O (R04428, EC 4.2.1.59). Catalysed by UDP-3-O-[3-hydroxymyristoyl] N-acetylglucosamine deacetylase / 3-hydroxyacyl-[acyl-carrier-protein] dehydratase: lpxC_fabZ (Abiwalacus_22720).
Step 4: But-2-enoyl-[acyl-carrier protein] => Butyryl-[acp]. Butyryl-[acp] + NAD+ <=> But-2-enoyl-[acyl-carrier protein] + NADH + H+ (R04429, EC 1.3.1.9). Catalysed by enoyl-[acyl-carrier protein] reductase I: Abiwalacus_00990. Alternatively: Butyryl-[acp] + NADP+ <=> But-2-enoyl-[acyl-carrier protein] + NADPH + H+ (R04430, EC 1.3.1.10). Catalysed by enoyl-[acyl-carrier protein] reductase I: Abiwalacus_00990.
Step 5: Butyryl-[acp] + Malonyl-[acyl-carrier protein] => 3-Oxohexanoyl-[acp]. Butyryl-[acp] + Malonyl-[acyl-carrier protein] <=> 3-Oxohexanoyl-[acp] + CO2 + Acyl-carrier protein (R04952, EC 2.3.1.179). Catalysed by 3-oxoacyl-[acyl-carrier-protein] synthase II: Abiwalacus_04190.
Step 6: 3-Oxohexanoyl-[acp] => (3R)-3-Hydroxyhexanoyl-[acyl-carrier protein]. (3R)-3-Hydroxyhexanoyl-[acyl-carrier protein] + NADP+ <=> 3-Oxohexanoyl-[acp] + NADPH + H+ (R04953, EC 1.1.1.100). Catalysed by 3-oxoacyl-[acyl-carrier protein] reductase: Abiwalacus_03970, fabG.
Step 7: (3R)-3-Hydroxyhexanoyl-[acyl-carrier protein] => trans-Hex-2-enoyl-[acp]. (3R)-3-Hydroxyhexanoyl-[acyl-carrier protein] <=> trans-Hex-2-enoyl-[acp] + H2O (R04954, EC 4.2.1.59). Catalysed by UDP-3-O-[3-hydroxymyristoyl] N-acetylglucosamine deacetylase / 3-hydroxyacyl-[acyl-carrier-protein] dehydratase: lpxC_fabZ.
Step 8: trans-Hex-2-enoyl-[acp] => Hexanoyl-[acp]. Hexanoyl-[acp] + NAD+ <=> trans-Hex-2-enoyl-[acp] + NADH + H+ (R04955, EC 1.3.1.9). Catalysed by enoyl-[acyl-carrier protein] reductase I: Abiwalacus_00990. Alternatively: Hexanoyl-[acp] + NADP+ <=> trans-Hex-2-enoyl-[acp] + NADPH + H+ (R04956, EC 1.3.1.10). Catalysed by enoyl-[acyl-carrier protein] reductase I: Abiwalacus_00990.
Step 9: Hexanoyl-[acp] + Malonyl-[acyl-carrier protein] => 3-Oxooctanoyl-[acp]. Hexanoyl-[acp] + Malonyl-[acyl-carrier protein] <=> 3-Oxooctanoyl-[acp] + CO2 + Acyl-carrier protein (R04957, EC 2.3.1.179). Catalysed by 3-oxoacyl-[acyl-carrier-protein] synthase II: Abiwalacus_04190.
Step 10: 3-Oxooctanoyl-[acp] => (3R)-3-Hydroxyoctanoyl-[acyl-carrier protein]. (3R)-3-Hydroxyoctanoyl-[acyl-carrier protein] + NADP+ <=> 3-Oxooctanoyl-[acp] + NADPH + H+ (R04536, EC 1.1.1.100). Catalysed by 3-oxoacyl-[acyl-carrier protein] reductase: Abiwalacus_03970, fabG.
Step 11: (3R)-3-Hydroxyoctanoyl-[acyl-carrier protein] => trans-Oct-2-enoyl-[acp]. (3R)-3-Hydroxyoctanoyl-[acyl-carrier protein] <=> trans-Oct-2-enoyl-[acp] + H2O (R04537, EC 4.2.1.59). Catalysed by UDP-3-O-[3-hydroxymyristoyl] N-acetylglucosamine deacetylase / 3-hydroxyacyl-[acyl-carrier-protein] dehydratase: lpxC_fabZ.
Step 12: trans-Oct-2-enoyl-[acp] => Octanoyl-[acp]. Octanoyl-[acp] + NAD+ <=> trans-Oct-2-enoyl-[acp] + NADH + H+ (R04958, EC 1.3.1.9). Catalysed by enoyl-[acyl-carrier protein] reductase I: Abiwalacus_00990. Alternatively: Octanoyl-[acp] + NADP+ <=> trans-Oct-2-enoyl-[acp] + NADPH + H+ (R04959, EC 1.3.1.10). Catalysed by enoyl-[acyl-carrier protein] reductase I: Abiwalacus_00990.
Step 13: Octanoyl-[acp] + Malonyl-[acyl-carrier protein] => 3-Oxodecanoyl-[acp]. Octanoyl-[acp] + Malonyl-[acyl-carrier protein] <=> 3-Oxodecanoyl-[acp] + CO2 + Acyl-carrier protein (R04960, EC 2.3.1.179). Catalysed by 3-oxoacyl-[acyl-carrier-protein] synthase II: Abiwalacus_04190.
Step 14: 3-Oxodecanoyl-[acp] => (3R)-3-Hydroxydecanoyl-[acyl-carrier protein]. (3R)-3-Hydroxydecanoyl-[acyl-carrier protein] + NADP+ <=> 3-Oxodecanoyl-[acp] + NADPH (R04534, EC 1.1.1.100). Catalysed by 3-oxoacyl-[acyl-carrier protein] reductase: Abiwalacus_03970, fabG.
Step 15: (3R)-3-Hydroxydecanoyl-[acyl-carrier protein] => trans-Dec-2-enoyl-[acp]. (3R)-3-Hydroxydecanoyl-[acyl-carrier protein] <=> trans-Dec-2-enoyl-[acp] + H2O (R04535, EC 4.2.1.59). Catalysed by UDP-3-O-[3-hydroxymyristoyl] N-acetylglucosamine deacetylase / 3-hydroxyacyl-[acyl-carrier-protein] dehydratase: lpxC_fabZ.
Step 16: trans-Dec-2-enoyl-[acp] => Decanoyl-[acp]. Decanoyl-[acp] + NAD+ <=> trans-Dec-2-enoyl-[acp] + NADH + H+ (R04961, EC 1.3.1.9). Catalysed by enoyl-[acyl-carrier protein] reductase I: Abiwalacus_00990. Alternatively: Decanoyl-[acp] + NADP+ <=> trans-Dec-2-enoyl-[acp] + NADPH + H+ (R04962, EC 1.3.1.10). Catalysed by enoyl-[acyl-carrier protein] reductase I: Abiwalacus_00990.
Step 17: Decanoyl-[acp] + Malonyl-[acyl-carrier protein] => 3-Oxododecanoyl-[acp]. Decanoyl-[acp] + Malonyl-[acyl-carrier protein] <=> 3-Oxododecanoyl-[acp] + CO2 + Acyl-carrier protein (R04963, EC 2.3.1.179). Catalysed by 3-oxoacyl-[acyl-carrier-protein] synthase II: Abiwalacus_04190.
Step 18: 3-Oxododecanoyl-[acp] => (3R)-3-Hydroxydodecanoyl-[acyl-carrier protein]. (3R)-3-Hydroxydodecanoyl-[acyl-carrier protein] + NADP+ <=> 3-Oxododecanoyl-[acp] + NADPH + H+ (R04964, EC 1.1.1.100). Catalysed by 3-oxoacyl-[acyl-carrier protein] reductase: Abiwalacus_03970, fabG.
Step 19: (3R)-3-Hydroxydodecanoyl-[acyl-carrier protein] => trans-Dodec-2-enoyl-[acp]. (3R)-3-Hydroxydodecanoyl-[acyl-carrier protein] <=> trans-Dodec-2-enoyl-[acp] + H2O (R04965, EC 4.2.1.59). Catalysed by UDP-3-O-[3-hydroxymyristoyl] N-acetylglucosamine deacetylase / 3-hydroxyacyl-[acyl-carrier-protein] dehydratase: lpxC_fabZ.
Step 20: trans-Dodec-2-enoyl-[acp] => Dodecanoyl-[acyl-carrier protein]. Dodecanoyl-[acyl-carrier protein] + NAD+ <=> trans-Dodec-2-enoyl-[acp] + NADH + H+ (R04724, EC 1.3.1.9). Catalysed by enoyl-[acyl-carrier protein] reductase I: Abiwalacus_00990. Alternatively: Dodecanoyl-[acyl-carrier protein] + NADP+ <=> trans-Dodec-2-enoyl-[acp] + NADPH + H+ (R04725, EC 1.3.1.10). Catalysed by enoyl-[acyl-carrier protein] reductase I: Abiwalacus_00990.
Step 21: Dodecanoyl-[acyl-carrier protein] + Malonyl-[acyl-carrier protein] => 3-Oxotetradecanoyl-[acp]. Dodecanoyl-[acyl-carrier protein] + Malonyl-[acyl-carrier protein] <=> 3-Oxotetradecanoyl-[acp] + CO2 + Acyl-carrier protein (R04726, EC 2.3.1.179). Catalysed by 3-oxoacyl-[acyl-carrier-protein] synthase II: Abiwalacus_04190.
Step 22: 3-Oxotetradecanoyl-[acp] => (3R)-3-Hydroxytetradecanoyl-[acyl-carrier protein]. (3R)-3-Hydroxytetradecanoyl-[acyl-carrier protein] + NADP+ <=> 3-Oxotetradecanoyl-[acp] + NADPH + H+ (R04566, EC 1.1.1.100). Catalysed by 3-oxoacyl-[acyl-carrier protein] reductase: Abiwalacus_03970, fabG.
Step 23: (3R)-3-Hydroxytetradecanoyl-[acyl-carrier protein] => trans-Tetradec-2-enoyl-[acp]. (3R)-3-Hydroxytetradecanoyl-[acyl-carrier protein] <=> trans-Tetradec-2-enoyl-[acp] + H2O (R04568, EC 4.2.1.59). Catalysed by UDP-3-O-[3-hydroxymyristoyl] N-acetylglucosamine deacetylase / 3-hydroxyacyl-[acyl-carrier-protein] dehydratase: lpxC_fabZ.
Step 24: trans-Tetradec-2-enoyl-[acp] => Tetradecanoyl-[acp]. Tetradecanoyl-[acp] + NAD+ <=> trans-Tetradec-2-enoyl-[acp] + NADH + H+ (R04966, EC 1.3.1.9). Catalysed by enoyl-[acyl-carrier protein] reductase I: Abiwalacus_00990. Alternatively: Tetradecanoyl-[acp] + NADP+ <=> trans-Tetradec-2-enoyl-[acp] + NADPH + H+ (R04967, EC 1.3.1.10). Catalysed by enoyl-[acyl-carrier protein] reductase I: Abiwalacus_00990.
Step 25: Tetradecanoyl-[acp] + Malonyl-[acyl-carrier protein] => 3-Oxohexadecanoyl-[acp]. Tetradecanoyl-[acp] + Malonyl-[acyl-carrier protein] <=> 3-Oxohexadecanoyl-[acp] + CO2 + Acyl-carrier protein (R04968, EC 2.3.1.179). Catalysed by 3-oxoacyl-[acyl-carrier-protein] synthase II: Abiwalacus_04190.
Step 26: 3-Oxohexadecanoyl-[acp] => (3R)-3-Hydroxypalmitoyl-[acyl-carrier protein]. (3R)-3-Hydroxypalmitoyl-[acyl-carrier protein] + NADP+ <=> 3-Oxohexadecanoyl-[acp] + NADPH + H+ (R04543, EC 1.1.1.100). Catalysed by 3-oxoacyl-[acyl-carrier protein] reductase: Abiwalacus_03970, fabG.
Step 27: (3R)-3-Hydroxypalmitoyl-[acyl-carrier protein] => trans-Hexadec-2-enoyl-[acp]. (3R)-3-Hydroxypalmitoyl-[acyl-carrier protein] <=> trans-Hexadec-2-enoyl-[acp] + H2O (R04544, EC 4.2.1.59). Catalysed by UDP-3-O-[3-hydroxymyristoyl] N-acetylglucosamine deacetylase / 3-hydroxyacyl-[acyl-carrier-protein] dehydratase: lpxC_fabZ.
Step 28: trans-Hexadec-2-enoyl-[acp] => Hexadecanoyl-[acp]. Hexadecanoyl-[acp] + NAD+ <=> trans-Hexadec-2-enoyl-[acp] + NADH + H+ (R04969, EC 1.3.1.9). Catalysed by enoyl-[acyl-carrier protein] reductase I: Abiwalacus_00990. Alternatively: Hexadecanoyl-[acp] + NADP+ <=> trans-Hexadec-2-enoyl-[acp] + NADPH + H+ (R04970, EC 1.3.1.10). Catalysed by enoyl-[acyl-carrier protein] reductase I: Abiwalacus_00990.

[Fatty acid biosynthesis, initiation (module M00082, partly present)]
Step 1: Acetyl-CoA => Malonyl-CoA. Reaction R00742. No gene is listed for this step.
Step 2: Malonyl-CoA => Malonyl-[acyl-carrier protein]. Malonyl-CoA + Acyl-carrier protein <=> CoA + Malonyl-[acyl-carrier protein] (R01626, EC 2.3.1.39). Catalysed by [acyl-carrier-protein] S-malonyltransferase: fabD (Abiwalacus_02530).
Step 3: From the substrate of step 1: Acetyl-CoA => Acetyl-[acyl-carrier protein]. Reaction R01624. No gene is listed for this step.
Step 4: Acetyl-[acyl-carrier protein] + Malonyl-[acyl-carrier protein] => Acetoacetyl-[acp]. Reaction R04355 (Abiwalacus_04190), as in step 1 of module M00083.
  Alternative to steps 3-4: Acetyl-CoA + Malonyl-[acyl-carrier protein] => Acetoacetyl-[acp]. Acetyl-CoA + Malonyl-[acyl-carrier protein] <=> Acetoacetyl-[acp] + CoA + CO2 (R10707, EC 2.3.1.180). Catalysed by 3-oxoacyl-[acyl-carrier-protein] synthase III: fabH (Abiwalacus_07380).

[Further reactions]
  Hexadecanoyl-[acp] => 3-Oxostearoyl-[acp]. Hexadecanoyl-[acp] + Malonyl-[acyl-carrier protein] <=> 3-Oxostearoyl-[acp] + Acyl-carrier protein + CO2 (R07762, EC 2.3.1.179). Catalysed by 3-oxoacyl-[acyl-carrier-protein] synthase II: Abiwalacus_04190.
  3-Oxostearoyl-[acp] => (3R)-3-Hydroxyoctadecanoyl-[acyl-carrier protein]. 3-Oxostearoyl-[acp] + NADPH + H+ <=> (3R)-3-Hydroxyoctadecanoyl-[acyl-carrier protein] + NADP+ (R07763, EC 1.1.1.100). Catalysed by 3-oxoacyl-[acyl-carrier protein] reductase: Abiwalacus_03970, fabG.
  (2E)-Octadecenoyl-[acp] => Octadecanoyl-[acyl-carrier protein]. (2E)-Octadecenoyl-[acp] + NADH + H+ <=> Octadecanoyl-[acyl-carrier protein] + NAD+ (R07765, EC 1.3.1.9). Catalysed by enoyl-[acyl-carrier protein] reductase I: Abiwalacus_00990.

[Modules complete in this genome]
  Fatty acid biosynthesis, elongation (M00083)
